Path2Models BMID000000142026: Lipoic acid metabolism
Organism: Synechococcus sp. (strain WH8102)
6 reactions and 4 genes.
The model assigns no subsystems; reactions are grouped by the KEGG pathway of their KEGG reaction, so a group may be only a fragment of its pathway. Arrows are two-way because the pipeline did not curate directions.

reaction | equation | compartment | EC | gene rule | PMID
MNXR60509_i: R07771 | AMP + a [lipoyl-carrier protein] N6-lipoyl-L-lysine <-> lipoyl-AMP(1-) + apoprotein | intracellular | 2.7.7.63 | SYNW1731 | -
MNXR8719_i: ATP:lipoate adenylyltransferase | H(+) + lipoate + ATP <-> diphosphate(3-) + lipoyl-AMP(1-) | intracellular | 2.7.7.63 | SYNW1731 | -
MNXR60508_i: lipoyl-[acp]:protein N6-lipoyltransferase | holo-[acyl-carrier protein] + a [lipoyl-carrier protein] N6-lipoyl-L-lysine <-> Lipoyl-[acp] + apoprotein | intracellular | 2.3.1.181 | SYNW0668 | -
MNXR60507_i: octanoyl-[acp]:sulfur sulfurtransferase | 2 5'-deoxyadenosine + 2 L-methionine zwitterion + Lipoyl-[acp] <-> 2 S-adenosyl-L-methionine + 2 a sulfur acceptor + octanoyl-[acyl-carrier protein] | intracellular | 2.8.1.8 | SYNW0929 or SYNW2130 | -
MNXR60506_i: protein N6-(octanoyl)lysine:sulfur sulfurtransferase | 2 5'-deoxyadenosine + 2 L-methionine zwitterion + a [lipoyl-carrier protein] N6-lipoyl-L-lysine <-> 2 S-adenosyl-L-methionine + Protein N6-(octanoyl)lysine + 2 a sulfur acceptor | intracellular | 2.8.1.8 | SYNW0929 or SYNW2130 | -
MNXR48828_i: octanoyl-[acp]:protein N6-octanoyltransferase | apoprotein + octanoyl-[acyl-carrier protein] <-> Protein N6-(octanoyl)lysine + holo-[acyl-carrier protein] | intracellular | 2.3.1.181 | SYNW0668 | -